A KEGG organism pathway
Organism: Campylobacter coli OR12 (Prokaryotes > Bacteria > Campylobacterota > Campylobacter)
Genes are placed on KEGG's reference pathway by orthology. The organism may not use every step.

[Reactions]
beta-Alanine => Pantothenate. ATP + (R)-Pantoate + beta-Alanine <=> AMP + Diphosphate + Pantothenate (R02473, EC 6.3.2.1). Catalysed by pantoate--beta-alanine ligase: panC (ATE51_03624).
L-Aspartate => beta-Alanine. L-Aspartate <=> beta-Alanine + CO2 (R00489, EC 4.1.1.11). Catalysed by aspartate 1-decarboxylase: panD (ATE51_03626).

This pathway is beta-Alanine metabolism - Campylobacter coli OR12.
KEGG pathway ccoo00410
Class: Metabolism > Metabolism of other amino acids
